enterobacterial common antigen biosynthesis in Shigella boydii
Subsystem of Shigella boydii CDC 3083-94_GCF_000020185.1.seed (wupeng1998/PEAR), a genome-scale metabolic model of Shigella boydii. It holds 4 reactions and 4 genes.
The model file names no subsystems; reactions are grouped by the subsystem or pathway that their identifiers have in BiGG, VMH, KEGG or MetaCyc, so a group may be only a fragment of its pathway.

1. dTDP-4-amino-4,6-dideoxy-D-glucose acetyltransferase (rxn11409_c0), EC 2.3.1.-, 2.3.1.210
   Acetyl-CoA + dTDP-4-amino-4,6-dideoxy-D-galactose => CoA + H+ + dTDP-4-acetamido-4,6-dideoxy-D-galactose  (cytosol)
   Genes: WP_001145191.1

2. dTDP-N-4-acetamido-4,6-dideoxy-D-galactose transferase (rxn08023_c0), EC 2.4.1.-, 2.4.1.325
   dTDP-4-acetamido-4,6-dideoxy-D-galactose + Undecaprenyl-diphospho-N-acetylglucosamine-N-acetylmannosaminuronate <=> dTDP + Undecaprenyl-diphospho N-acetylglucosamine-N-acetylmannosaminuronate-N-acetamido-4,6-dideoxy-D-galactose  (cytosol)
   Genes: WP_000217241.1

3. UDP-N-acetyl-D-glucosamine:undecaprenyl-phosphate N-acetyl-D-glucosamine phosphotransferase (rxn08040_c0), EC 2.7.8.33
   UDP-N-acetylglucosamine + Undecaprenylphosphate <=> UMP + Undecaprenyl diphospho N-acetyl-glucosamine  (cytosol)
   Genes: WP_001050960.1

4. dTDP-4-amino-4,6-dideoxy-D-galactose:2-oxoglutarate aminotransferase (rxn03066_c0), EC 2.6.1.-, 2.6.1.33, 2.6.1.59
   2-Oxoglutarate + dTDP-4-amino-4,6-dideoxy-D-galactose <=> L-Glutamate + dTDP-4-oxo-6-deoxy-D-glucose  (cytosol)
   Genes: WP_000612042.1